One subsystem of 59750.5 (emmamglass/ProbioticsAndWomensHealth), a genome-scale metabolic model of Mycolicibacterium wolinskyi: 24 reactions and 84 genes.
The model file names no subsystems; reactions are grouped by the subsystem or pathway that their identifiers have in BiGG, VMH, KEGG or MetaCyc, so a group may be only a fragment of its pathway.
The model names genes by KEGG entries, such as rme:Rmet_5530. These are probably homologs, not this organism's own genes.

- Pimeloyl-CoA + NAD <-> 6-Carboxyhex-2-enoyl-CoA + NADH + H+ in the cytosol. pimeloyl-CoA:NAD+ oxidoreductase (EC 1.3.1.62), encoded by rme:Rmet_5530 or reh:H16_B0372 or adn:Alide_3276.
- Benzoate + NADH + O2 + H+ -> cis-1,2-dihydroxybenzoate + NAD in the cytosol. benzoate 1,2-dioxygenase (EC 1.14.12.10), encoded by msm:MSMEG_1906 or msm:MSMEG_1908 or bge:BC1002_5951 or msm:MSMEG_1907.
- cis-1,2-dihydroxybenzoate + NAD -> NADH + CO2 + Catechol in the cytosol. (1R,6S)-1,6-Dihydroxycyclohexa-2,4-Diene-1-Carboxylate:Nad+ Oxidoreductase (Decarboxylating) (EC 1.3.1.25), encoded by bph:Bphy_5349.
- O2 + Catechol -> 2-Hydroxymuconic semialdehyde + H+ in the cytosol. Catechol:oxygen 2,3-oxidoreductase(decyclizing) (EC 1.13.11.2), encoded by pos:DT070_01710 or eke:EK0264_18045 or amd:AMED_7313.
- H2O + 2-Hydroxymuconic semialdehyde -> Formate + H+ + Oxopent-4-enoate in the cytosol. 2-Hydroxymuconate-Semialdehyde Formylhydrolase (EC 3.7.1.9), encoded by mid:MIP_01280 or gag:Glaag_0079.
- O2 + Catechol -> cis,cis-Muconate + 2 H+ in the cytosol. Catechol:oxygen 1,2-oxidoreductase(decyclizing) (EC 1.13.11.1), encoded by mdx:BTO20_25620.
- cis,cis-Muconate + H+ <-> (+)-Muconolactone in the cytosol. 2,5-Dihydro-5-oxofuran-2-acetate lyase (decyclizing) (EC 5.5.1.1), encoded by xar:XB05_19215.
- (+)-Muconolactone -> 3-oxoadipate-enol-lactone in the cytosol. (S)-5-oxo-2,5-dihydrofuran-2-acetate delta3-delat2-isomerase (EC 5.3.3.4), encoded by mdx:BTO20_25615.
- 3-oxoadipate-enol-lactone + H2O <-> 3-Oxoadipate + H+ in the cytosol. 4-Carboxymethylbut-3-en-4-olide enol-lactonohydrolase (EC 3.1.1.24), encoded by pbf:CFX0092_A3472 or marc:AR505_0680 or abai:IMCC26256_11305 or gbr:Gbro_4165 or req:REQ_33590 or mfla:GO485_27740 or strm:M444_06640 or cphy:B5808_18070 or mum:FCL38_02395 or pfe:PSF113_1480 or nde:NIDE3554 or hhy:Halhy_5648 or rcr:NCTC10994_02883 or mpd:MCP_0901.
- NADPH + O2 + H+ + Benzoate -> NADP + cis-1,2-dihydroxybenzoate in the cytosol. rxn03898 (EC 1.14.12.10), encoded by msm:MSMEG_1906 or msm:MSMEG_1908 or bge:BC1002_5951 or msm:MSMEG_1907.
- 2-Hydroxycyclohexane-1-carboxyl-CoA + NAD -> 2-Oxocyclohexane-1-carbonyl-CoA + NADH + H+ in the cytosol. rxn03864 (EC 1.1.1.-), encoded by msg:MSMEI_4676 or msg:MSMEI_6363 or nca:Noca_3381 or mauu:NCTC10437_05659 or mter:4434518_03529 or mche:BB28_06810 or mgo:AFA91_00120 or ssan:NX02_14900 or myn:MyAD_03450 or pkc:PKB_4310.
- 2,3-Dihydroxybenzoate + H+ -> Catechol + CO2 in the cytosol. 2,3-Dihydroxybenzoate carboxy-lyase (EC 4.1.1.46), encoded by bfz:BAU07_14205 or mrh:MycrhN_5452 or smal:SMALA_8227.
- 4-Carboxymuconolactone + H+ -> CO2 + 3-oxoadipate-enol-lactone in the cytosol. 4-Carboxymuconolactone carboxy-lyase (EC 4.1.1.44), encoded by mavi:RC58_05080 or loki:Lokiarch_10540 or req:REQ_33590 or myv:G155_29235 or myv:G155_05135 or msg:MSMEI_4715 or gor:KTR9_3208 or fib:A6C57_19010 or amq:AMETH_1373 or msg:MSMEI_5993 or scya:EJ357_01785 or mav:MAV_3958 or mdu:MDUV_04940 or mhor:MSHOH_0917.
- O2 + Protocatechuate -> 3-Carboxy-cis,cis-muconate + 2 H+ in the cytosol. Protocatechuate:oxygen 3,4-oxidoreductase (decyclizing) (EC 1.13.11.3), encoded by gor:KTR9_3206 or gor:KTR9_3205.
- 4-Carboxy-4-hydroxy-2-oxoadipate <-> 4-Oxalomesaconate + H2O in the cytosol. 2-Hydroxy-4-oxobutane-1,2,4-tricarboxylate 2,3-hydro-lyase (EC 4.2.1.83), encoded by sti:Sthe_2849 or gct:GC56T3_2841 or mrh:MycrhN_3136 or lrz:BJI69_16435.
- 3-Sulfocatechol + H2O + O2 -> 2-Hydroxymuconate + 2 H+ + Sulfite in the cytosol. 2,3-dihydroxybenzenesulfonate 2,3-dioxygenase (EC 1.13.11.2), encoded by pos:DT070_01710 or eke:EK0264_18045 or amd:AMED_7313.
- 2-Hydroxymuconate <-> 4-Oxalocrotonate in the cytosol. 4-oxalocrotonate tautomerase (EC 5.3.2.-, 5.3.2.6), encoded by mdx:BTO20_16640.
- NADPH + H+ + Acetoacetyl-CoA <-> NADP + (S)-3-Hydroxybutyryl-CoA in the cytosol. (S)-3-Hydroxybutanoyl-CoA:NADP+ oxidoreductase (EC 1.1.1.157), encoded by mgo:AFA91_09870 or mgo:AFA91_09905 or mdx:BTO20_04890 or msm:MSMEG_4116.
- Hexahydrobenzoic acid + ATP + CoA -> Cyclohexane-1-carboxyl-CoA + PPi + AMP + H+ in the cytosol. rxn03896 (EC 6.2.1.-), encoded by mgo:AFA91_09885 or mft:XA26_12520 or paut:Pdca_29220.
- Parapyruvate <-> 2 Pyruvate in the cytosol. 4-Hydroxy-4-Methyl-2-Oxoglutarate Pyruvate-Lyase (Pyruvate-Forming) (EC 4.1.3.17), encoded by mgo:AFA91_26595 or pasa:BAOM_4528 or stre:GZL_00903 or rjg:CCGE525_23615 or hea:HL652_18105.
- 4-Carboxy-4-hydroxy-2-oxoadipate <-> Pyruvate + Oxaloacetate in the cytosol. 4-Carboxy-4-Hydroxy-2-Oxoadipate Oxaloacetate-Lyase (Pyruvate-Forming) (EC 4.1.3.17), encoded by mgo:AFA91_26595 or pasa:BAOM_4528 or stre:GZL_00903 or rjg:CCGE525_23615 or hea:HL652_18105.
- 3-Hydroxypimelyl-CoA + NAD <-> 3-Ketopimelyl-CoA + NADH + H+ in the cytosol. 3-hydroxypimeloyl-CoA:NAD+ oxidoreductase (EC 1.1.1.259), encoded by mft:XA26_11260 or cbw:RR42_s3042.
- 3-Ketopimelyl-CoA + CoA <-> Acetyl-CoA + Glutaryl-CoA in the cytosol. dicarboxylate 3oxoacyl-coa thiolase (c7:0) (EC 2.3.1.-), encoded by mcb:Mycch_4001 or myv:G155_13635 or mav:MAV_3681 or mdx:BTO20_10520 or mft:XA26_42630 or mthn:4412656_01426.
- 4-Carboxymuconolactone -> H+ + 3-Carboxy-cis,cis-muconate in the cytosol. 2-Carboxy-2,5-dihydro-5-oxofuran-2-acetate lyase (decyclizing) (EC 5.5.1.2), encoded by gor:KTR9_3207.

Genes: rme:Rmet_5530, reh:H16_B0372, adn:Alide_3276, msm:MSMEG_1906, msm:MSMEG_1908, bge:BC1002_5951, msm:MSMEG_1907, msg:MSMEI_4676, msg:MSMEI_6363, nca:Noca_3381, mauu:NCTC10437_05659, mter:4434518_03529, mche:BB28_06810, mgo:AFA91_00120, ssan:NX02_14900, myn:MyAD_03450, pkc:PKB_4310, pbf:CFX0092_A3472, marc:AR505_0680, abai:IMCC26256_11305, gbr:Gbro_4165, req:REQ_33590, mfla:GO485_27740, strm:M444_06640, cphy:B5808_18070, mum:FCL38_02395, pfe:PSF113_1480, nde:NIDE3554, hhy:Halhy_5648, rcr:NCTC10994_02883, mpd:MCP_0901, bfz:BAU07_14205, mrh:MycrhN_5452, smal:SMALA_8227, mavi:RC58_05080, loki:Lokiarch_10540, myv:G155_29235, myv:G155_05135, msg:MSMEI_4715, gor:KTR9_3208, fib:A6C57_19010, amq:AMETH_1373, msg:MSMEI_5993, scya:EJ357_01785, mav:MAV_3958, mdu:MDUV_04940, mhor:MSHOH_0917, gor:KTR9_3206, gor:KTR9_3205, mdx:BTO20_25615, sti:Sthe_2849, gct:GC56T3_2841, mrh:MycrhN_3136, lrz:BJI69_16435, mcb:Mycch_4001, myv:G155_13635, mav:MAV_3681, mdx:BTO20_10520, mft:XA26_42630, mthn:4412656_01426, pos:DT070_01710, eke:EK0264_18045, amd:AMED_7313, xar:XB05_19215, mgo:AFA91_09870, mgo:AFA91_09905, mdx:BTO20_04890, msm:MSMEG_4116, bph:Bphy_5349, mgo:AFA91_09885, mft:XA26_12520, paut:Pdca_29220, mdx:BTO20_16640, mgo:AFA91_26595, pasa:BAOM_4528, stre:GZL_00903, rjg:CCGE525_23615, hea:HL652_18105, mft:XA26_11260, cbw:RR42_s3042, mid:MIP_01280, gag:Glaag_0079, mdx:BTO20_25620, gor:KTR9_3207

Subsystem: Benzoate degradation